Lactobacillus manihotivorans DSM 13343 = JCM 12514 (Tjmoutinho/Lactobacillus): Glycine, serine and threonine metabolism
Organism: Lacticaseibacillus manihotivorans DSM 13343 = JCM 12514
17 reactions and 41 genes.
The model file names no subsystems; reactions are grouped by the subsystem or pathway that their identifiers have in BiGG, VMH, KEGG or MetaCyc, so a group may be only a fragment of its pathway.

1. ATP:L-aspartate 4-phosphotransferase (rxn00337_c), EC 2.7.2.4
   ATP + L-Aspartate ⇌ ADP + 4-Phospho-L-aspartate  (cytosol)
   Genes: (1423769_._3_._peg_._3278 or 1423769_._3_._peg_._3465) or 1423769_._3_._peg_._1479

2. L-Aspartate-4-semialdehyde:NADP+ oxidoreductase (phosphorylating) (rxn01643_c), EC 1.2.1.11
   NADPH + H+ + 4-Phospho-L-aspartate → NADP + Phosphate + L-Aspartate4-semialdehyde  (cytosol)
   Genes: (1423769_._3_._peg_._3463 or 1423769_._3_._peg_._3464) or (1423769_._3_._peg_._3463 or 1423769_._3_._peg_._3464)

3. L-Homoserine:NAD+ oxidoreductase (rxn01301_c), EC 1.1.1.3
   NAD + L-Homoserine ⇌ NADH + H+ + L-Aspartate4-semialdehyde  (cytosol)
   Genes: (1423769_._3_._peg_._2447 or 1423769_._3_._peg_._3279) or (1423769_._3_._peg_._2447 or 1423769_._3_._peg_._3279)

4. L-Homoserine:NADP+ oxidoreductase (rxn01302_c), EC 1.1.1.3
   NADP + L-Homoserine ⇌ NADPH + H+ + L-Aspartate4-semialdehyde  (cytosol)
   Genes: (1423769_._3_._peg_._2447 or 1423769_._3_._peg_._3279) or (1423769_._3_._peg_._2447 or 1423769_._3_._peg_._3279)

5. ATP:(R)-glycerate 3-phosphotransferase (rxn01102_c), EC 2.7.1.31
   ATP + Glycerate ⇌ ADP + H+ + 3-Phosphoglycerate  (cytosol)
   Genes: (1423769_._3_._peg_._1848 or 1423769_._3_._peg_._1849 or 1423769_._3_._peg_._1850) or 1423769_._3_._peg_._4708

6. 3-Phospho-D-glycerate:NAD+ 2-oxidoreductase (rxn01101_c), EC 1.1.1.95
   NAD + 3-Phosphoglycerate ⇌ NADH + H+ + 3-Phosphonooxypyruvate  (cytosol)
   Genes: 1423769_._3_._peg_._1842 or 1423769_._3_._peg_._2271 or 1423769_._3_._peg_._3232 or 1423769_._3_._peg_._3271 or 1423769_._3_._peg_._888

7. 3-Phosphoserine:2-oxoglutarate aminotransferase (rxn02914_c), EC 2.6.1.52
   2-Oxoglutarate + phosphoserine ⇌ L-Glutamate + 3-Phosphonooxypyruvate  (cytosol)
   Genes: 1423769_._3_._peg_._889

8. ATP:L-homoserine O-phosphotransferase (rxn01300_c), EC 2.7.1.39
   ATP + L-Homoserine ⇌ ADP + H+ + O-Phospho-L-homoserine  (cytosol)
   Genes: 1423769_._3_._peg_._3281 or 1423769_._3_._peg_._3282

9. O-phospho-L-homoserine phosphate-lyase (adding water;L-threonine-forming) (rxn01069_c), EC 4.2.3.1, 4.2.99.2
   H2O + O-Phospho-L-homoserine → Phosphate + L-Threonine  (cytosol)
   Genes: 1423769_._3_._peg_._3280

10. rxn12191 (rxn12191_c), EC 1.1.1.-, 1.1.1.1
   NADP + Choline ⇌ NADPH + H+ + Betaine aldehyde  (cytosol)
   Genes: 1423769_._3_._peg_._1936 or 1423769_._3_._peg_._3743 or 1423769_._3_._peg_._4520 or 1423769_._3_._peg_._4521 or 1423769_._3_._peg_._4522 or 1423769_._3_._peg_._613 or 1423769_._3_._peg_._614 or 1423769_._3_._peg_._885 or 1423769_._3_._peg_._886 or 1423769_._3_._peg_._887

11. choline dehydrogenase (rxn10770_c), EC 1.1.1.1
   NAD + Choline ⇌ NADH + H+ + Betaine aldehyde  (cytosol)
   Genes: 1423769_._3_._peg_._1936 or 1423769_._3_._peg_._3743 or 1423769_._3_._peg_._4520 or 1423769_._3_._peg_._4521 or 1423769_._3_._peg_._4522 or 1423769_._3_._peg_._613 or 1423769_._3_._peg_._614 or 1423769_._3_._peg_._885 or 1423769_._3_._peg_._886 or 1423769_._3_._peg_._887

12. L-cystathionine cysteine-lyase (deaminating; 2-oxobutanoate-forming) (rxn00742_c), EC 4.4.1.1
   H2O + Cystathionine → NH3 + L-Cysteine + 2-Oxobutyrate  (cytosol)
   Genes: 1423769_._3_._peg_._608

13. L-serine hydro-lyase (adding hydrogen sulfide, L-cysteine-forming) (rxn05909_c), EC 4.2.1.22
   L-Serine + H+ + H2S ⇌ H2O + L-Cysteine  (cytosol)
   Genes: 1423769_._3_._peg_._609 or 1423769_._3_._peg_._610

14. L-serine ammonia-lyase (rxn00165_c), EC 4.2.1.13, 4.3.1.17, 4.3.1.19
   L-Serine → NH3 + Pyruvate  (cytosol)
   Genes: 1423769_._3_._peg_._3137 and 1423769_._3_._peg_._3138

15. 5,10-Methylenetetrahydrofolate:glycine hydroxymethyltransferase (rxn00692_c), EC 2.1.2.1
   H2O + Glycine + 5-10-Methylenetetrahydrofolate ⇌ L-Serine + Tetrahydrofolate  (cytosol)
   Genes: 1423769_._3_._peg_._3618 or 1423769_._3_._peg_._3619

16. L-serine hydro-lyase [adding 1-C-(indol-3-yl)glycerol 3-phosphate; L-tryptophan and glyceraldehyde-3-phosphate-forming] (rxn01964_c), EC 4.2.1.20
   L-Serine + Indoleglycerol phosphate → H2O + L-Tryptophan + Glyceraldehyde3-phosphate  (cytosol)
   Genes: (1423769_._3_._peg_._2608 or 1423769_._3_._peg_._2609) and 1423769_._3_._peg_._2610

17. S-aminomethyldihydrolipoylprotein:(6S)-tetrahydrofolate aminomethyltransferase (ammonia-forming) (rxn06600_c), EC 2.1.2.10
   Tetrahydrofolate + S-Aminomethyldihydrolipoylprotein → NH3 + 5-10-Methylenetetrahydrofolate + Dihydrolipolprotein  (cytosol)
   Genes: 1423769_._3_._peg_._1211

Genes: 1423769_._3_._peg_._3137, 1423769_._3_._peg_._3138, 1423769_._3_._peg_._3278, 1423769_._3_._peg_._3465, 1423769_._3_._peg_._1479, 1423769_._3_._peg_._1848, 1423769_._3_._peg_._1849, 1423769_._3_._peg_._1850, 1423769_._3_._peg_._4708, 1423769_._3_._peg_._3618, 1423769_._3_._peg_._3619, 1423769_._3_._peg_._2447, 1423769_._3_._peg_._3279, 1423769_._3_._peg_._3463, 1423769_._3_._peg_._3464, 1423769_._3_._peg_._3281, 1423769_._3_._peg_._3282, 1423769_._3_._peg_._1936, 1423769_._3_._peg_._3743, 1423769_._3_._peg_._4520, 1423769_._3_._peg_._4521, 1423769_._3_._peg_._4522, 1423769_._3_._peg_._613, 1423769_._3_._peg_._614, 1423769_._3_._peg_._885, 1423769_._3_._peg_._886, 1423769_._3_._peg_._887, 1423769_._3_._peg_._3280, 1423769_._3_._peg_._609, 1423769_._3_._peg_._610, 1423769_._3_._peg_._1842, 1423769_._3_._peg_._2271, 1423769_._3_._peg_._3232, 1423769_._3_._peg_._3271, 1423769_._3_._peg_._888, 1423769_._3_._peg_._1211, 1423769_._3_._peg_._608, 1423769_._3_._peg_._2608, 1423769_._3_._peg_._2609, 1423769_._3_._peg_._2610, 1423769_._3_._peg_._889